One subsystem of Leaf33 (apachecolab/GEM-Generation-Pipeline), a genome-scale metabolic model of an organism or community that the file does not name: 17 reactions and 18 genes.

- D-Glyceraldehyde + H+ + NADH <-> Glycerol + NAD+ in the cytosol. Alcohol dehydrogenase (glycerol) (EC 1.1.1.21, 1.1.1.72), encoded by WP_056422150.1 or WP_056422636.1.
- Butanal + H+ + NADH <-> 1-Butanol + NAD+ in the cytosol. Butanol synthase (EC 1.1.1.-), encoded by WP_056421648.1 or WP_056426561.1 or WP_056428300.1.
- Dihydroxyacetone + Phosphoenolpyruvate -> Dihydroxyacetone phosphate + Pyruvate in the cytosol. Dihydroxyacetone phosphotransferase (EC 2.7.1.121), encoded by WP_056421561.1 and WP_056424883.1.
- Dihydroxyacetone phosphate -> Methylglyoxal + Phosphate in the cytosol. Methylglyoxal synthase (EC 4.2.3.3), encoded by WP_056426838.1 (can also be spontaneous).
- H+ + Methylglyoxal + NADPH -> Acetol cytosol + NADP+ in the cytosol. Aldose reductase (methylglyoxal) (EC 1.1.1.-), encoded by WP_056421648.1 or WP_056422424.1 or WP_056426561.1 or WP_056428300.1.
- Reduced glutathione + Methylglyoxal -> (R)-S-Lactoylglutathione in the cytosol. GLYCS_I, encoded by WP_056426584.1.
- Reduced glutathione + Methylglyoxal -> (R)-S-Lactoylglutathione in the cytosol. Lactoylglutathione lyase (EC 4.4.1.5), encoded by WP_056423893.1.
- H_2O + (R)-S-Lactoylglutathione -> Reduced glutathione + H+ + D-Lactate in the cytosol. Hydroxyacylglutathione hydrolase (EC 3.1.2.6), encoded by WP_056423890.1.
- Reduced glutathione + D-Lactaldehyde + NAD+ <-> H+ + (R)-S-Lactoylglutathione + NADH in the cytosol. D-Lactaldehyde NAD+ oxidoreductase (glutathione-formylating), encoded by WP_056422636.1.
- 2-Oxobutanoate + H+ + Pyruvate -> (S)-2-Aceto-2-hydroxybutanoate + CO_2 in the cytosol. 2-aceto-2-hydroxybutanoate synthase (EC 2.2.1.6), encoded by WP_056425702.1 or WP_056427015.1 or (WP_056425702.1 and WP_056427015.1).
- CO_2 + H_2O + Phosphoenolpyruvate -> H+ + Oxaloacetate + Phosphate in the cytosol. Phosphoenolpyruvate carboxylase (EC 4.1.1.31), encoded by WP_056422567.1.
- H_2O + L-Lactaldehyde + NAD+ -> 2 H+ + L-Lactate + NADH in the cytosol. Lactaldehyde dehydrogenase (EC 1.2.1.22), no gene assigned.
- L-Lactate + Ubiquinone-8 -> Pyruvate + Ubiquinol-8 in the cytosol. L-Lactate dehydrogenase (ubiquinone) (EC 1.1.2.3), encoded by WP_056423381.1.
- L-Lactate + Menaquinone 8 -> Menaquinol 8 + Pyruvate in the cytosol. L-Lactate dehydrogenase (menaquinone) (EC 1.1.2.3), encoded by WP_056423381.1.
- L-Malate + NADP+ -> CO_2 + NADPH + Pyruvate in the cytosol. Malic enzyme (NADP) (EC 1.1.1.40), encoded by WP_056421721.1.
- Acetyl-CoA + Phosphate <-> Acetyl phosphate + CoA in the cytosol. Phosphotransacetylase (EC 2.3.1.8), encoded by WP_056421721.1.
- Acetyl phosphate + H_2O -> Acetate + H+ + Phosphate in the cytosol. Acylphosphatase (2) (EC 3.6.1.7), encoded by WP_200911496.1.

Subsystem: Pyruvate metabolism